Degradation of aromatic compounds - Streptomyces boninensis TBRC7755
KEGG pathway sbon01220
Organism: Streptomyces boninensis TBRC7755
The steps and any description are KEGG's general ones. This genome's genes are matched to them by orthology.
Only part of this genome's gene assignments is listed here.
Class: Pathway map

Microorganisms are known to be capable of degrading diverse chemical substances including man-made chemicals in the environment that are mostly aromatic compounds. This diagram illustrates combination patterns of reaction modules for biodegradation of aromatic compounds, consisting of three main types of ring dihydroxylation modules, followed by meta- or ortho-cleavage modules, together with an optional preprocessing module for converting methyl group to carboxyl group on the aromatic ring.

## Reactions
Acetaldehyde => Acetyl-CoA. Acetaldehyde + CoA + NAD+ <=> Acetyl-CoA + NADH + H+ (R00228, EC 1.2.1.10). Catalysed by acetaldehyde dehydrogenase / alcohol dehydrogenase: adhE (ACNNMR_40745).
1-Hydroxymethylnaphthalene => 1-Naphthaldehyde. 1-Hydroxymethylnaphthalene + NAD+ <=> 1-Naphthaldehyde + NADH + H+ (R06917, EC 1.1.1.1). Catalysed by acetaldehyde dehydrogenase / alcohol dehydrogenase: adhE.
(2-Naphthyl)methanol => 2-Naphthaldehyde. (2-Naphthyl)methanol + NAD+ <=> 2-Naphthaldehyde + NADH + H+ (R06927, EC 1.1.1.1). Catalysed by acetaldehyde dehydrogenase / alcohol dehydrogenase: adhE.
